# Cardiolipin Biosynthesis CL(a-13:0/i-15:0/i-21:0/i-18:0) (SMP0046503, PW047409)

Organism: Homo sapiens
Category: Disease

## Reactions
1. NADH + Dihydroxyacetone phosphate + Hydrogen Ion => NAD + Glycerol 3-phosphate; catalyst: Glycerol-3-phosphate dehydrogenase [NAD(+)], cytoplasmic (GPD1)
2. Anteisotridecanoyl-CoA + Glycerol 3-phosphate => Coenzyme A + LPA(a-13:0/0:0); catalyst: Glycerol-3-phosphate acyltransferase 1, mitochondrial (GPAM)
3. Isopentadecanoyl-CoA + LPA(a-13:0/0:0) => Coenzyme A + PA(a-13:0/i-15:0); catalyst: 1-acyl-sn-glycerol-3-phosphate acyltransferase epsilon (AGPAT5)
4. Cytidine triphosphate + PA(a-13:0/i-15:0) => CDP-DG(a-13:0/i-15:0) + Pyrophosphate; catalyst: Phosphatidate cytidylyltransferase 2 (CDS2); EC 2.7.7.41
5. CDP-DG(a-13:0/i-15:0) + Glycerol 3-phosphate => Cytidine monophosphate + PGP(a-13:0/i-15:0); catalyst: CDP-diacylglycerol--glycerol-3-phosphate 3-phosphatidyltransferase, mitochondrial (PGS1); EC 2.7.8.5
6. Water + PGP(a-13:0/i-15:0) => PG(a-13:0/i-15:0) + Phosphate; catalyst: Phosphatidylglycerophosphatase and protein-tyrosine phosphatase 1 (PTPMT1)
7. PG(a-13:0/i-15:0) + CDP-DG(i-21:0/i-18:0) => Cytidine monophosphate + CL(a-13:0/i-15:0/i-21:0/i-18:0); catalyst: Cardiolipin synthase (CRLS1)

## Linked pathways
Glycolysis via Dihydroxyacetone phosphate

## Proteins
Phosphatidate cytidylyltransferase 2 (CDS2, O95674); Cardiolipin synthase (CRLS1, Q9UJA2); CDP-diacylglycerol--glycerol-3-phosphate 3-phosphatidyltransferase, mitochondrial (PGS1, Q32NB8); Glycerol-3-phosphate acyltransferase 1, mitochondrial (GPAM, Q9HCL2); Glycerol-3-phosphate dehydrogenase [NAD(+)], cytoplasmic (GPD1, P21695); Phosphatidylglycerophosphatase and protein-tyrosine phosphatase 1 (PTPMT1, Q8WUK0); 1-acyl-sn-glycerol-3-phosphate acyltransferase epsilon (AGPAT5, Q9NUQ2)

## Metabolites
Anteisotridecanoyl-CoA; CDP-DG(a-13:0/i-15:0); CDP-DG(i-21:0/i-18:0); CL(a-13:0/i-15:0/i-21:0/i-18:0); Coenzyme A; Cytidine monophosphate; Cytidine triphosphate; Dihydroxyacetone phosphate; Glycerol 3-phosphate; Hydrogen Ion; Isopentadecanoyl-CoA; LPA(a-13:0/0:0); NAD; NADH; PA(a-13:0/i-15:0); PG(a-13:0/i-15:0); PGP(a-13:0/i-15:0); Phosphate; Pyrophosphate; Water

## Description
Cardiolipin (CL) is an important component of the inner mitochondrial membrane where it constitutes about 20% of the total lipid composition. It is essential for the optimal function of numerous enzymes that are involved in mitochondrial energy metabolism. (Wikipedia) Cardiolipin biosynthesis occurs mainly in the mitochondria, but there also exists an alternative synthesis route for CDP-diacylglycerol that takes place in the endoplasmic reticulum. This second route may supplement this pathway. All membrane-localized enzymes are coloured dark green in the image. First, dihydroxyacetone phosphate (or glycerone phosphate) from glycolysis is used by the cytosolic enzyme glycerol-3-phosphate dehydrogenase [NAD(+)] to synthesize sn-glycerol 3-phosphate. Second, the mitochondrial outer membrane enzyme glycerol-3-phosphate acyltransferase esterifies an acyl-group to the sn-1 position of sn-glycerol 3-phosphate to form 1-acyl-sn-glycerol 3-phosphate (lysophosphatidic acid or LPA). Third, the enzyme 1-acyl-sn-glycerol-3-phosphate acyltransferase converts LPA into phosphatidic acid (PA or 1,2-diacyl-sn-glycerol 3-phosphate) by esterifying an acyl-group to the sn-2 position of the glycerol backbone. PA is then transferred to the inner mitochondrial membrane to continue cardiolipin synthesis. Fourth, magnesium-dependent phosphatidate cytidylyltransferase catalyzes the conversion of PA into CDP-diacylglycerol. Fifth, CDP-diacylglycerol--glycerol-3-phosphate 3-phosphatidyltransferase synthesizes phosphatidylglycerophosphate (PGP). Sixth, phosphatidylglycerophosphatase and protein-tyrosine phosphatase dephosphorylates PGP to form phosphatidylglycerol (PG). Last, cardiolipin synthase catalyzes the synthesis of cardiolipin by transferring a phosphatidyl group from a second CDP-diacylglycerol to PG. It requires a divalent metal cation cofactor. Newly synthesized cardiolipins undergo remodeling, a process carried out by the enzyme tafazzin. A mutated tafazzin gene disrupts this post-synthetic remodeling and causes Barth syndrome (BTHS), an X-linked human disease (PMID: 16973164). BTHS patients seem to lack acyl specificity and consequently, many potential cardiolipin species can exist (PMID: 16226238).

## References
PMID 16678169, PMID 21173190, PMID 22409430, PMID 18238778, PMID 16460752, PMID 24549054, PMID 7772607, PMID 14702039, PMID 17974005